2702.328 (emmamglass/Gardnerella_Pangenome): Transport
Organism: Gardnerella vaginalis
42 reactions.
The model file names no subsystems; reactions are grouped by the subsystem or pathway that their identifiers have in BiGG, VMH, KEGG or MetaCyc, so a group may be only a fragment of its pathway.

- O2 [extracellular] ⇌ O2 [cytosol]. O2  Transport, Endoplasmic Reticulum, no gene assigned.
- Ubiquinone-8 [extracellular] ⇌ Ubiquinone-8 [cytosol]. -, no gene assigned.
- Ca2+ [extracellular] + H+ [extracellular] ⇌ Ca2+ [cytosol] + H+ [cytosol]. calcium transport in/out via proton antiporter (EC 2.A.19.-.-), no gene assigned.
- 2 Na+ [extracellular] + 3 H+ [extracellular] ⇌ 3 H+ [cytosol] + 2 Na+ [cytosol]. sodium proton antiporter (H:NA is 1.5) (periplasm), no gene assigned.
- Squalene 2,3-oxide [extracellular] ⇌ Squalene 2,3-oxide [cytosol]. Squalene-2,3-epoxide endoplamic reticular transport, no gene assigned.
- FADH2 [extracellular] ⇌ FADH2 [cytosol]. Intracellular_FADH2_transport, no gene assigned.
- Mg [extracellular] + 2 H+ [extracellular] ⇌ 2 H+ [cytosol] + Mg [cytosol]. magnesium (Mg+2) transport in/out via proton antiport (periplasm), no gene assigned.
- K+ [extracellular] + 2 H+ [extracellular] ⇌ 2 H+ [cytosol] + K+ [cytosol]. electrogenic potassium:proton antiport, no gene assigned.
- 3MOP [extracellular] ⇌ 3MOP [cytosol]. 3Mop Reversible Trasport, no gene assigned.
- 10 NADH [cytosol] + 45 H+ [extracellular] + 10 Ubiquinone-8 [extracellular] ⇌ 10 NAD [cytosol] + 35 H+ [cytosol] + 10 Ubiquinol-8 [cytosol]. NADH dehydrogenase (ubiquinone-8 & 3.5 protons), no gene assigned.
- Tetrathionate [extracellular] + methymenaquinol 7 [extracellular] ⇌ methylmenaquinone 7 [cytosol] + 2 H2S2O3 [cytosol]. Tetrathionate Reductase, no gene assigned.
- 2 H+ [extracellular] + methymenaquinol 7 [extracellular] + Manganese(IV) oxide [extracellular] ⇌ 2 H2O [cytosol] + Mn2+ [cytosol] + methylmenaquinone 7 [cytosol]. Manganese oxide reductase, no gene assigned.
- Mn2+ [extracellular] + H+ [extracellular] ⇌ Mn2+ [cytosol] + H+ [cytosol]. manganese transport in via proton symport (EC 2.A.55.-.-), no gene assigned.
- methymenaquinol 7 [extracellular] + 2 Co3+ [extracellular] ⇌ 2 H+ [cytosol] + 2 Co2+ [cytosol] + methylmenaquinone 7 [cytosol]. Co(III) Reductase: S. oneidensis, no gene assigned.
- H+ [extracellular] + Co2+ [extracellular] ⇌ H+ [cytosol] + Co2+ [cytosol]. cobalt (Co+2) transport out via proton antiport (periplasm), no gene assigned.
- 3 Phosphate [extracellular] + 3 ADP [cytosol] + 14 H+ [extracellular] ⇌ 3 H2O [cytosol] + 3 ATP [cytosol] + 11 H+ [cytosol]. Light_rxn_2, no gene assigned.
- TPP [extracellular] ⇌ TPP [cytosol]. Thiamine Diphosphate Transport (Plastidial Membrane), no gene assigned.
- 4MOP [extracellular] ⇌ 4MOP [cytosol]. rxn11318, no gene assigned.
- O2 [extracellular] + 4 H+ [extracellular] + 4 Fe2+ [extracellular] ⇌ 2 H2O [cytosol] + 4 fe3 [cytosol]. Ferric Iron Updtake (Oxidizing), Plasma Membrane, no gene assigned.
- D-mannose-6-phosphate [extracellular] + 2 Phosphate [extracellular] ⇌ 2 Phosphate [cytosol] + D-mannose-6-phosphate [cytosol]. Mannose-6-phosphate transport via phosphate antiport (periplasm), no gene assigned.
- D-mannose-6-phosphate [extracellular] + H+ [extracellular] ⇌ H+ [cytosol] + D-mannose-6-phosphate [cytosol]. MAN6P transport in/out via proton symport, no gene assigned.
- 2 H+ [extracellular] + 2 L-Histidine [extracellular] ⇌ 2 H+ [cytosol] + 2 L-Histidine [cytosol]. Cotransport of L-histidine and H+, no gene assigned.
- Histidine [extracellular] + H+ [extracellular] ⇌ H+ [cytosol] + L-Histidine [cytosol]. rxn11327, no gene assigned.
- Dethiobiotin [extracellular] ⇌ Dethiobiotin [cytosol]. Transport of dethiobiotin, mitochondrial, no gene assigned.
- L-Tyrosine [extracellular] ⇌ L-Tyrosine [cytosol]. EX_tyr_L_e, no gene assigned.
- L-Asparagine [extracellular] + Na+ [extracellular] ⇌ L-Asparagine [cytosol] + Na+ [cytosol]. Asparagine/Na+ symporter, no gene assigned.
- 2 Glycine [extracellular] + 2 H+ [extracellular] ⇌ 2 Glycine [cytosol] + 2 H+ [cytosol]. Cotransport of L-glycine and H+, no gene assigned.
- 2 L-Alanine [extracellular] + 2 H+ [extracellular] ⇌ 2 L-Alanine [cytosol] + 2 H+ [cytosol]. Cotransport of L-alanine and H+, no gene assigned.
- L-Glutamate [extracellular] + L-Aspartate [extracellular] ⇌ L-Glutamate [cytosol] + L-Aspartate [cytosol]. aspartate-glutamate peroxisomal shuttle, no gene assigned.
- 2 L-Methionine [extracellular] + 2 H+ [extracellular] ⇌ 2 L-Methionine [cytosol] + 2 H+ [cytosol]. Cotransport of L-methionine and H+, no gene assigned.
- L-Valine [extracellular] + Na+ [extracellular] ⇌ L-Valine [cytosol] + Na+ [cytosol]. L-Valine Transport In Via Sodium Symport, no gene assigned.
- L-Proline [extracellular] + Na+ [extracellular] ⇌ L-Proline [cytosol] + Na+ [cytosol]. Na+/Proline-L Symporter, no gene assigned.
- L-Arginine [extracellular] + L-Glutamine [extracellular] ⇌ L-Arginine [cytosol] + L-Glutamine [cytosol]. sodium independent glutamine/arginine exchange, no gene assigned.
- 2 Cl- [extracellular] + H+ [extracellular] ⇌ H+ [cytosol] + 2 Cl- [cytosol]. Chloride/Proton Antiport, no gene assigned.
- 2 L-Serine [extracellular] + 2 H+ [extracellular] ⇌ 2 L-Serine [cytosol] + 2 H+ [cytosol]. Cotransport of L-serine and H+, no gene assigned.
- L-Threonine [extracellular] + Na+ [extracellular] ⇌ L-Threonine [cytosol] + Na+ [cytosol]. L-threonine  via sodium symport (periplasm), no gene assigned.
- 2 H+ [extracellular] + 2 L-Leucine [extracellular] ⇌ 2 H+ [cytosol] + 2 L-Leucine [cytosol]. Cotransport of L-leucine and H+, no gene assigned.
- L-Tryptophan [extracellular] ⇌ L-Tryptophan [cytosol]. tryptophan uptake, no gene assigned.
- L-Isoleucine [extracellular] + Na+ [extracellular] ⇌ L-Isoleucine [cytosol] + Na+ [cytosol]. L-Isoleucine Transport In Via Sodium Symport, no gene assigned.
- 2 L-Phenylalanine [extracellular] + 2 H+ [extracellular] ⇌ 2 L-Phenylalanine [cytosol] + 2 H+ [cytosol]. Cotransport of L-phenylalanine and H+, no gene assigned.
- 2 H+ [extracellular] + 2 L-Cysteine [extracellular] ⇌ 2 H+ [cytosol] + 2 L-Cysteine [cytosol]. Cotransport of L-cysteine and H+, no gene assigned.
- L-Lysine [extracellular] ⇌ L-Lysine [cytosol]. L-lysine transport via diffusion (extracellular to periplasm), no gene assigned.